Shewanella_sp._MR-4_SEED_model (yw595/SEED): Pyruvate metabolism I: anaplerotic reactions, PEP
Organism: Shewanella sp.
6 reactions and 8 genes.

- Oxaloacetate + H+ -> CO2 + Pyruvate in the cytosol. Oxaloacetate carboxy-lyase (EC 4.1.1.3), encoded by peg.2831 and peg.2832 and peg.3767.
- ATP + Pyruvate <-> ADP + Phosphoenolpyruvate in the cytosol. ATP:pyruvate O2-phosphotransferase (EC 2.7.1.40), encoded by peg.1948.
- H2O + ATP + Pyruvate -> Phosphate + AMP + Phosphoenolpyruvate + H+ in the cytosol. ATP:pyruvate,water phosphotransferase (EC 2.7.9.2), encoded by peg.1520.
- NAD + L-Malate -> NADH + CO2 + Pyruvate in the cytosol. (S)-Malate:NADP+ oxidoreductase(oxaloacetate-decarboxylating) (EC 1.1.1.39), encoded by peg.3025.
- NADP + L-Malate -> NADPH + CO2 + Pyruvate in the cytosol. (S)-Malate:NADP+ oxidoreductase(oxaloacetate-decarboxylating) (EC 1.1.1.39), encoded by peg.3304.
- ATP + Oxaloacetate + H+ -> ADP + CO2 + Phosphoenolpyruvate in the cytosol. ATP:oxaloacetate carboxy-lyase (transphosphorylating) (EC 4.1.1.49), encoded by peg.151.